One subsystem of Lactobacillus reuteri strain KLR3003 (Tjmoutinho/Lactobacillus), a genome-scale metabolic model of Limosilactobacillus reuteri: 4 reactions and 3 genes.
The model file names no subsystems; reactions are grouped by the subsystem or pathway that their identifiers have in BiGG, VMH, KEGG or MetaCyc, so a group may be only a fragment of its pathway.

- H2O + H+ + Cyromazine ⇌ NH3 + N-Cyclopropylammeline in the cytosol. rxn04779 (EC 3.5.4.-), encoded by 1598_._300_._peg_._516.
- H2O + H+ + N-Cyclopropylammeline ⇌ NH3 + N-Cyclopropylammelide in the cytosol. rxn04780 (EC 3.5.4.-), encoded by 1598_._300_._peg_._516.
- H2O + H+ + N-Cyclopropylammelide ⇌ Cyanuric acid + Cyclopropylamine in the cytosol. rxn04781 (EC 3.5.4.-), encoded by 1598_._300_._peg_._516.
- H2O + Biuret ⇌ NH3 + Allophanate in the cytosol. biuret amidohydrolase (EC 3.5.1.84), encoded by 1598_._300_._peg_._1461 or 1598_._300_._peg_._502.

Genes: 1598_._300_._peg_._516, 1598_._300_._peg_._1461, 1598_._300_._peg_._502

Subsystem: Atrazine degradation